One subsystem of 90241.3 (emmamglass/ProbioticsAndWomensHealth), a genome-scale metabolic model of Lwoffella lincolnii: 13 reactions and 9 genes.
The model file names no subsystems; reactions are grouped by the subsystem or pathway that their identifiers have in BiGG, VMH, KEGG or MetaCyc, so a group may be only a fragment of its pathway.
Identifiers like mos:AXE82_00445 are KEGG genes, often of other species, which seem to stand in for this genome's matching genes.

1. 1.1.1.8-RXN, EC 1.1.1.94
   NAD + Glycerol-3-phosphate ⇌ NADH + Glycerone-phosphate + H+  (cytosol)
   Genes: mos:AXE82_00445

2. Glycerol-3-Phosphate Dehydrogenase (Nad(P)+)-(Nadp), EC 1.1.1.94
   NADP + Glycerol-3-phosphate ⇌ NADPH + H+ + Glycerone-phosphate  (cytosol)
   Genes: mos:AXE82_00445

3. Phsophatidyl-L-serine carboxy-lyase, EC 4.1.1.65
   H+ + ps_BS ⇌ Phosphatidylethanolamine + CO2  (cytosol)
   Genes: lst:LSS_02669 or psyp:E5677_01090

4. Phosphatidylethanolamine 2-acylhydrolase, EC 3.1.1.4
   H2O + Phosphatidylethanolamine ⇌ L-2-Lysophosphatidylethanolamine + Carboxylic acid + H+  (cytosol)
   Genes: psyc:DABAL43B_0311

5. Phosphatidylserine 1-acylhydrolase, EC 3.1.1.32
   H2O + ps_BS ⇌ 2-Acyl-sn-glycero-3-phosphoserine + Carboxylic acid + H+  (cytosol)
   Genes: psyc:DABAL43B_0311

6. Phosphatidylethanolamine 1-acylhydrolase, EC 3.1.1.32
   H2O + Phosphatidylethanolamine ⇌ L-1-Lysophosphatidylethanolamine + Carboxylic acid + H+  (cytosol)
   Genes: psyc:DABAL43B_0311

7. CTP:phosphatidate cytidyltransferase, EC 2.7.7.41
   CTP + 1,2-diacyl-sn-glycerol 3-phosphate ⇌ PPi + CDP-diacylglycerol  (cytosol)
   Genes: pur:AOC03_10650

8. CDPdiacylglycerol:sn-glycerol-3-phosphate 3-phosphatidyltransferase, EC 2.7.8.5
   Glycerol-3-phosphate + CDP-diacylglycerol ⇌ Phosphatidylglycerophosphate + CMP + H+  (cytosol)
   Genes: psya:AOT82_1572

9. Phosphatidylglycerophosphate phosphohydrolase, EC 3.1.3.27
   H2O + Phosphatidylglycerophosphate ⇌ Phosphatidylglycerol + Phosphate  (cytosol)
   Genes: mcs:DR90_172

10. cardiolipin synthase, EC 2.7.8.-
   2 Phosphatidylglycerol ⇌ Cardiolipin + Glycerol  (cytosol)
   Genes: rpon:G3256_03610 or xph:XppCFBP6546_13635

11. Phosphatidylcholine 2-acylhydrolase, EC 3.1.1.4
   Lecithin + H2O ⇌ 2-Lysolecithin + Fatty acid + H+  (cytosol)
   Genes: psyc:DABAL43B_0311

12. Phosphatidylcholine 1-acylhydrolase, EC 3.1.1.32
   H2O + Lecithin ⇌ 3-Lysolecithin + H+ + Fatty acid  (cytosol)
   Genes: psyc:DABAL43B_0311

13. CTP:sn-glycerol-3-phosphate cytidylyltransferase, EC 2.7.7.39
   CTP + Glycerol-3-phosphate ⇌ PPi + CDPglycerol  (cytosol)

Genes: mos:AXE82_00445, lst:LSS_02669, psyp:E5677_01090, pur:AOC03_10650, psya:AOT82_1572, mcs:DR90_172, psyc:DABAL43B_0311, rpon:G3256_03610, xph:XppCFBP6546_13635

Subsystem: Glycerophospholipid metabolism